AGORA2 Actinomyces naeslundii str Howell 279: Nucleotide interconversion
Organism: Actinomyces naeslundii str Howell 279
60 reactions and 33 genes.

reaction | equation | compartment | EC | gene rule | PMID
deoxycytidine kinase | ATP + Deoxycytidine <=> ADP + dCMP + H+ | cytosol | 2.7.1.74 | - | -
Adenylate Kinase | AMP + ATP <=> 2 ADP | cytosol | 2.7.4.3 | 1115803.3.1084_17.peg | -
Adentylate Kinase (GTP) | AMP + GTP <=> ADP + GDP | cytosol | 2.7.4.10, 2.7.4.4 | 1115803.3.1084_17.peg | -
Adenylate Cyclase | ATP => 3,5-cyclic AMP(1-) + Diphosphate | cytosol | 4.6.1.1 | (g.24325.CDS.1410 or g.24325.CDS.1875) or (g.24325.CDS.1875 or g.24325.CDS.1410) | -
ADPribose Diphosphatase | ADPribose + H2O => AMP + 2 H+ + alpha-D-Ribose 5-phosphate | cytosol | 3.6.1.13 | g.24325.CDS.191 | -
Adenylosuccinate Synthase | L-aspartate + GTP + IMP => N6-(1,2-Dicarboxyethyl)-AMP + GDP + 2 H+ + phosphate | cytosol | 6.3.4.4 | 1115803.3.732.peg | -
3, 5-Bisphosphate Nucleotidase | H2O + adenosine 3,5-bismonophosphate(4-) => AMP + phosphate | cytosol | 3.1.3.7, 3.1.3.97 | - | -
Deoxyguanylate Kinase (dGMP:ATP) | ATP + dGMP <=> ADP + dGDP | cytosol | 2.7.4.12, 2.7.4.13, 2.7.4.8 | g.24325.CDS.1841 or g.24325.CDS.1841 | -
adenylate kinase (dGTP) | AMP + dGTP <=> ADP + dGDP | cytosol | - | 1115803.3.1084_17.peg | -
Nucleoside-Diphosphate Kinase (ATP:dGDP) | ATP + dGDP <=> ADP + dGTP | cytosol | 2.7.4.6 | g.24325.CDS.2149 | -
Nucleoside triphosphate tripolyhydrolase | dGTP + H2O => Deoxyguanosine + triphosphate(5-) | cytosol | 3.1.5.1 | g.24325.CDS.1707 | -
adenylate kinase (Inorganic triphosphate) | AMP + triphosphate(5-) <=> ADP + Diphosphate | cytosol | 2.7.4.3 | g.24325.CDS.1024 | -
Deoxyuridine Kinase (ATP:Deoxyuridine) | ATP + Deoxyuridine => ADP + dUMP + H+ | cytosol | 2.7.1.145, 2.7.1.21 | g.24325.CDS.2378 | -
Thymidylate Synthase | dUMP + 5,10-Methylenetetrahydrofolate => 7,8-Dihydrofolate + dTMP | cytosol | 2.1.1.45 | 1115803.3.58_20.peg | -
DTMP Kinase | ATP + dTMP => ADP + dTDP | cytosol | 2.7.4.12, 2.7.4.13, 2.7.4.9 | g.24325.CDS.1754 | -
adenylate kinase (dTTP) | AMP + dTTP <=> ADP + dTDP | cytosol | - | 1115803.3.1084_17.peg | -
Nucleoside-Diphosphate Kinase (ATP:dTDP) | ATP + dTDP <=> ADP + dTTP | cytosol | 2.7.4.6 | g.24325.CDS.2149 | -
ATP:dUMP Phosphotransferase | ATP + dUMP <=> ADP + dUDP | cytosol | 3.2.1.18 | g.24325.CDS.1941 or g.24325.CDS.1841 | -
adenylate kinase (dUTP) | AMP + dUTP <=> ADP + dUDP | cytosol | - | 1115803.3.1084_17.peg | -
Nucleoside-Diphosphate Kinase (ATP:dUDP) | ATP + dUDP <=> ADP + dUTP | cytosol | 2.7.4.6 | g.24325.CDS.2149 | -
Deoxyuridine Phosphorylase | Deoxyuridine + phosphate <=> 2-Deoxy-D-ribose 1-phosphate + uracil | cytosol | 2.4.2.1, 2.4.2.2, 2.4.2.3, 2.4.2.4 | g.24325.CDS.730 or g.24325.CDS.989 or g.24325.CDS.2227 | -
IMP Dehydrogenase | H2O + IMP + NAD+ => H+ + NADH + Xanthosine 5-phosphate | cytosol | 1.1.1.205 | 1115803.3.1227_19.peg | -
GMP Synthase | ATP + L-glutamine + H2O + Xanthosine 5-phosphate => AMP + L-glutamate + GMP + 2 H+ + Diphosphate | cytosol | 6.3.5.2 | 1115803.3.797_17.peg or 1115803.3.799_17.peg | -
Guanylate Kinase (GMP:ATP) | ATP + GMP <=> ADP + GDP | cytosol | 2.7.4.8 | g.24325.CDS.1841 or g.24325.CDS.1841 | -
guanylate kinase (GMPdATP) | dATP + GMP <=> dADP + GDP | cytosol | 2.7.4.8 | g.24325.CDS.1841 | -
adenylate kinase (dATP) | AMP + dATP <=> ADP + dADP | cytosol | - | 1115803.3.1084_17.peg | -
Nucleoside-Diphosphate Kinase (ATP:dADP) | ATP + dADP <=> ADP + dATP | cytosol | 2.7.4.6 | g.24325.CDS.2149 | -
ATP:AMP Phosphotransferase Ec:2.7.4.11 | ATP + dAMP(2-) <=> ADP + dADP | cytosol | 2.7.4.11 | g.24325.CDS.1024 | -
5-Nucleotidase (GMP) | GMP + H2O => Guanosine + phosphate | cytosol | 3.1.3.5 | g.24325.CDS.347 | -
Guanosine Aminohydrolase | Guanosine + H2O + H+ <=> Ammonium + xanthosine | cytosol | 3.5.4.15 | g.24325.CDS.700 | -
Purine-Nucleoside Phosphorylase (Xanthosine) | phosphate + xanthosine <=> alpha-D-Ribose 1-phosphate + Xanthine | cytosol | 2.4.2.-, 2.4.2.1 | g.24325.CDS.2227 or g.24325.CDS.989 or g.24325.CDS.730 | -
Purine-Nucleoside Phosphorylase (Adenosine) | Adenosine + phosphate <=> Adenine + alpha-D-Ribose 1-phosphate | cytosol | 2.4.2.1 | g.24325.CDS.2227 or g.24325.CDS.989 or g.24325.CDS.730 | -
5-Nucleotidase (XMP) | H2O + Xanthosine 5-phosphate => phosphate + xanthosine | cytosol | 3.1.3.5 | g.24325.CDS.347 | -
Nucleoside-Diphosphate Kinase (ATP:GDP) | ATP + GDP <=> ADP + GTP | cytosol | 2.7.4.6 | g.24325.CDS.2149 | -
Nucleoside-Diphosphate Kinase (ATP:UDP) | ATP + UDP <=> ADP + UTP | cytosol | 2.7.4.6 | 1115803.3.2600_16.peg | -
CTP Synthase (NH3) | ATP + Ammonium + UTP => ADP + CTP + 2 H+ + phosphate | cytosol | 6.3.4.2 | g.24325.CDS.386 or g.24325.CDS.645 | -
adenylate kinase (CTP) | AMP + CTP <=> ADP + CDP | cytosol | - | 1115803.3.1084_17.peg | -
Nucleoside-Diphosphate Kinase (ATP:CDP) | ATP + CDP <=> ADP + CTP | cytosol | 2.7.4.6 | g.24325.CDS.2149 | -
dCTP deaminase | CTP + H2O + H+ => Ammonium + UTP | cytosol | 3.5.4.13 | g.24325.CDS.881 | -
ribonucleoside-triphosphate reductase (UTP) | Reduced thioredoxin + UTP => dUTP + H2O + Oxidized thioredoxin | cytosol | 1.17.4.2 | g.24325.CDS.44 | -
Uridine triphosphate:AMP phosphotransferase | AMP + UTP <=> ADP + UDP | cytosol | 2.7.4.10 | 1115803.3.1084_17.peg | -
ribonucleoside-triphosphate reductase (CTP) | CTP + Reduced thioredoxin => dCTP + H2O + Oxidized thioredoxin | cytosol | 1.17.4.2 | g.24325.CDS.44 | -
adenylate kinase (dCTP) | AMP + dCTP <=> ADP + dCDP | cytosol | - | 1115803.3.1084_17.peg | -
Nucleoside-Diphosphate Kinase (ATP:dCDP) | ATP + dCDP <=> ADP + dCTP | cytosol | 2.7.4.6 | g.24325.CDS.2149 | -
dCTP deaminase | dCTP + H2O + H+ => dUTP + Ammonium | cytosol | 3.5.4.13 | g.24325.CDS.881 | -
Ribonucleoside-Diphosphate Reductase (CDP) | CDP + Reduced thioredoxin => dCDP + H2O + Oxidized thioredoxin | cytosol | 1.17.4.1 | g.24325.CDS.1058 and g.24325.CDS.1905 and g.24325.CDS.1603 | -
Nucleoside-Diphosphate Kinase (ATP:IDP) | ATP + IDP(3-) <=> ADP + ITP(3-) | cytosol | 2.7.4.6 | g.24325.CDS.2149 | -
5-Nucleotidase (dAMP) | dAMP(2-) + H2O => 2-deoxyadenosine + phosphate | cytosol | 3.1.3.5, 3.1.3.89 | g.24325.CDS.347 | -
Deoxyadenosine Deaminase | 2-deoxyadenosine + H2O + H+ => Deoxyinosine + Ammonium | cytosol | 3.5.4.4 | g.24325.CDS.1345 | -
5-Nucleotidase (AMP) | AMP + H2O => Adenosine + phosphate | cytosol | 3.1.3.5 | g.24325.CDS.347 | -
Adenosine Kinase | Adenosine + ATP => ADP + AMP + H+ | cytosol | 2.7.1.20, 2.7.1.74 | g.24325.CDS.4 | -
5-Nucleotidase (dGMP) | dGMP + H2O => Deoxyguanosine + phosphate | cytosol | 3.1.3.5, 3.1.3.89 | g.24325.CDS.347 | -
Ribonucleoside-Diphosphate Reductase (ADP) | ADP + Reduced thioredoxin => dADP + H2O + Oxidized thioredoxin | cytosol | 1.17.4.1 | g.24325.CDS.1058 and g.24325.CDS.1603 and g.24325.CDS.1905 | -
Ribonucleoside-Diphosphate Reductase (GDP) | GDP + Reduced thioredoxin => dGDP + H2O + Oxidized thioredoxin | cytosol | 1.17.4.1 | g.24325.CDS.1905 and g.24325.CDS.1603 and g.24325.CDS.1058 | -
Ribonucleoside-Diphosphate Reductase (UDP) | Reduced thioredoxin + UDP => dUDP + H2O + Oxidized thioredoxin | cytosol | 1.17.4.1 | g.24325.CDS.1058 and g.24325.CDS.1905 and g.24325.CDS.1603 | -
ribonucleoside-triphosphate reductase (ATP) | ATP + Reduced thioredoxin => dATP + H2O + Oxidized thioredoxin | cytosol | 1.17.4.2 | g.24325.CDS.44 | -
ribonucleoside-triphosphate reductase (GTP) | GTP + Reduced thioredoxin => dGTP + H2O + Oxidized thioredoxin | cytosol | 1.17.4.2 | g.24325.CDS.44 | -
Sulfate Adenylyltransferase | ATP + H+ + sulfate => 5-adenylyl sulfate(2-) + Diphosphate | cytosol | 2.7.7.4 | 1115803.3.1405_10.peg or 1115803.3.1406_9.peg | -
Thymidine Kinase (ATP:Thymidine) | ATP + Thymidine => ADP + dTMP + H+ | cytosol | 2.7.1.145, 2.7.1.21 | g.24325.CDS.2378 | -
UMP Kinase | ATP + UMP <=> ADP + UDP | cytosol | 2.7.4.14, 2.7.4.22, 2.7.4.4 | g.24325.CDS.1941 or g.24325.CDS.1024 or g.24325.CDS.1841 | -

Genes: 1115803.3.1084_17.peg, g.24325.CDS.1024, g.24325.CDS.1410, g.24325.CDS.1875, g.24325.CDS.4, g.24325.CDS.191, 1115803.3.732.peg, g.24325.CDS.386, g.24325.CDS.645, g.24325.CDS.1345, g.24325.CDS.881, g.24325.CDS.1841, g.24325.CDS.1754, g.24325.CDS.2378, g.24325.CDS.730, g.24325.CDS.989, g.24325.CDS.2227, 1115803.3.797_17.peg, 1115803.3.799_17.peg, 1115803.3.1227_19.peg, g.24325.CDS.2149, 1115803.3.2600_16.peg, g.24325.CDS.347, g.24325.CDS.1707, g.24325.CDS.1058, g.24325.CDS.1603, g.24325.CDS.1905, g.24325.CDS.44, 1115803.3.1405_10.peg, 1115803.3.1406_9.peg, 1115803.3.58_20.peg, g.24325.CDS.1941, g.24325.CDS.700